Metabolic pathways - Frateuria aurantia (part 2 of 8)
KEGG pathway fau01100
Organism: Frateuria aurantia (Prokaryotes > Bacteria > other Gammaproteobacteria > Frateuria)
Projected from a reference pathway through KEGG orthologs, so not all of it need apply to this organism.

Cobalamin biosynthesis, cobyrinate a,c-diamide => cobalamin (module M00122, complete in this genome):
Step 3: Adenosyl cobyrinate hexaamide <=> Adenosyl cobinamide. ATP + Adenosyl cobyrinate hexaamide + (R)-1-Aminopropan-2-ol <=> ADP + Orthophosphate + Adenosyl cobinamide (R07302, EC 6.3.1.10). Catalysed by cobalamin biosynthesis protein CobC: Fraau_1291; adenosylcobinamide-phosphate synthase: Fraau_1290.
Step 4: Adenosyl cobinamide <=> Adenosyl cobinamide phosphate. Adenosyl cobinamide + ATP <=> Adenosyl cobinamide phosphate + ADP (R05221, EC 2.7.1.156). Catalysed by adenosylcobinamide kinase / adenosylcobinamide-phosphate guanylyltransferase: Fraau_1293. Alternatively: Adenosyl cobinamide + GTP <=> Adenosyl cobinamide phosphate + GDP (R06558, EC 2.7.1.156). Catalysed by adenosylcobinamide kinase / adenosylcobinamide-phosphate guanylyltransferase: Fraau_1293.
  Alternative to steps 3-4: Adenosyl cobyrinate hexaamide <=> Adenosyl cobinamide phosphate. Adenosyl cobyrinate hexaamide + D-1-Aminopropan-2-ol O-phosphate + ATP <=> Adenosyl cobinamide phosphate + ADP + Orthophosphate (R06529, EC 6.3.1.10). Catalysed by cobalamin biosynthesis protein CobC: Fraau_1291; adenosylcobinamide-phosphate synthase: Fraau_1290.
Step 5: Adenosyl cobinamide phosphate <=> Adenosine-GDP-cobinamide. Adenosyl cobinamide phosphate + GTP <=> Adenosine-GDP-cobinamide + Diphosphate (R05222, EC 2.7.7.62). Catalysed by adenosylcobinamide kinase / adenosylcobinamide-phosphate guanylyltransferase: Fraau_1293.
Step 6: New starting compound: Dimethylbenzimidazole <=> N1-(5-Phospho-alpha-D-ribosyl)-5,6-dimethylbenzimidazole. Nicotinate D-ribonucleotide + Dimethylbenzimidazole <=> Nicotinate + N1-(5-Phospho-alpha-D-ribosyl)-5,6-dimethylbenzimidazole + H+ (R04148, EC 2.4.2.21). Catalysed by nicotinate-nucleotide--dimethylbenzimidazole phosphoribosyltransferase: Fraau_1294.
Step 7: N1-(5-Phospho-alpha-D-ribosyl)-5,6-dimethylbenzimidazole <=> alpha-Ribazole. N1-(5-Phospho-alpha-D-ribosyl)-5,6-dimethylbenzimidazole + H2O <=> alpha-Ribazole + Orthophosphate (R04594, EC 3.1.3.73). Catalysed by alpha-ribazole phosphatase: Fraau_1295.
Step 8: Adenosine-GDP-cobinamide + alpha-Ribazole <=> Cobamide coenzyme. Cobamide coenzyme + GMP <=> Adenosine-GDP-cobinamide + alpha-Ribazole (R05223, EC 2.7.8.26). Catalysed by adenosylcobinamide-GDP ribazoletransferase: Fraau_1296.

Pimeloyl-ACP biosynthesis, BioC-BioH pathway, malonyl-ACP => pimeloyl-ACP (module M00572, complete in this genome):
Step 1: Malonyl-[acyl-carrier protein] <=> Malonyl-[acp] methyl ester. S-Adenosyl-L-methionine + Malonyl-[acyl-carrier protein] <=> S-Adenosyl-L-homocysteine + Malonyl-[acp] methyl ester (R09543, EC 2.1.1.197). Catalysed by malonyl-CoA O-methyltransferase: Fraau_0171.
Step 2: Malonyl-[acp] methyl ester <=> 3-Ketoglutaryl-[acp] methyl ester. Malonyl-[acp] methyl ester + Malonyl-[acyl-carrier protein] <=> 3-Ketoglutaryl-[acp] methyl ester + CO2 + Acyl-carrier protein (R10115, EC 2.3.1.179, 2.3.1.41). Catalysed by 3-oxoacyl-[acyl-carrier-protein] synthase I: Fraau_0083; 3-oxoacyl-[acyl-carrier-protein] synthase II: Fraau_1398.
Step 3: 3-Ketoglutaryl-[acp] methyl ester <=> 3-Hydroxyglutaryl-[acp] methyl ester. 3-Ketoglutaryl-[acp] methyl ester + NADPH + H+ <=> 3-Hydroxyglutaryl-[acp] methyl ester + NADP+ (R10116, EC 1.1.1.100). Catalysed by 3-oxoacyl-[acyl-carrier protein] reductase: Fraau_0088, Fraau_1396, Fraau_1909, Fraau_2223, Fraau_3172.
Step 4: 3-Hydroxyglutaryl-[acp] methyl ester <=> Enoylglutaryl-[acp] methyl ester. 3-Hydroxyglutaryl-[acp] methyl ester <=> Enoylglutaryl-[acp] methyl ester + H2O (R10117, EC 4.2.1.59). Catalysed by 3-hydroxyacyl-[acyl-carrier-protein] dehydratase: Fraau_0076, Fraau_0713.
Step 5: Enoylglutaryl-[acp] methyl ester <=> Glutaryl-[acp] methyl ester. Enoylglutaryl-[acp] methyl ester + NADPH + H+ <=> Glutaryl-[acp] methyl ester + NADP+ (R10118, EC 1.3.1.10). Catalysed by enoyl-[acyl-carrier protein] reductase I: Fraau_2502.
Step 6: Glutaryl-[acp] methyl ester <=> 3-Ketopimeloyl-[acp] methyl ester. Glutaryl-[acp] methyl ester + Malonyl-[acyl-carrier protein] <=> 3-Ketopimeloyl-[acp] methyl ester + CO2 + Acyl-carrier protein (R10119, EC 2.3.1.179, 2.3.1.41). Catalysed by 3-oxoacyl-[acyl-carrier-protein] synthase I: Fraau_0083; 3-oxoacyl-[acyl-carrier-protein] synthase II: Fraau_1398.
Step 7: 3-Ketopimeloyl-[acp] methyl ester <=> 3-Hydroxypimeloyl-[acp] methyl ester. 3-Ketopimeloyl-[acp] methyl ester + NADPH + H+ <=> 3-Hydroxypimeloyl-[acp] methyl ester + NADP+ (R10120, EC 1.1.1.100). Catalysed by 3-oxoacyl-[acyl-carrier protein] reductase: Fraau_0088, Fraau_1396, Fraau_1909, Fraau_2223, Fraau_3172.
Step 8: 3-Hydroxypimeloyl-[acp] methyl ester <=> Enoylpimeloyl-[acp] methyl ester. 3-Hydroxypimeloyl-[acp] methyl ester <=> Enoylpimeloyl-[acp] methyl ester + H2O (R10121, EC 4.2.1.59). Catalysed by 3-hydroxyacyl-[acyl-carrier-protein] dehydratase: Fraau_0076, Fraau_0713.
Step 9: Enoylpimeloyl-[acp] methyl ester <=> Pimeloyl-[acyl-carrier protein] methyl ester. Enoylpimeloyl-[acp] methyl ester + NADPH + H+ <=> Pimeloyl-[acyl-carrier protein] methyl ester + NADP+ (R10122, EC 1.3.1.10). Catalysed by enoyl-[acyl-carrier protein] reductase I: Fraau_2502.
Step 10: Pimeloyl-[acyl-carrier protein] methyl ester <=> Pimeloyl-[acyl-carrier protein]. Pimeloyl-[acyl-carrier protein] methyl ester + H2O <=> Pimeloyl-[acyl-carrier protein] + Methanol (R09725, EC 3.1.1.85). Catalysed by pimeloyl-[acyl-carrier protein] methyl ester esterase: Fraau_0172.

Methionine salvage pathway (module M00034, complete in this genome):
Step 1: L-Methionine <=> S-Adenosyl-L-methionine. Orthophosphate + Diphosphate + S-Adenosyl-L-methionine <=> ATP + L-Methionine + H2O (R00177, EC 2.5.1.6). Catalysed by S-adenosylmethionine synthetase: Fraau_0354.
Step 2: S-Adenosyl-L-methionine <=> S-Adenosylmethioninamine. S-Adenosyl-L-methionine + H+ <=> S-Adenosylmethioninamine + CO2 (R00178, EC 4.1.1.50). Catalysed by S-adenosylmethionine decarboxylase: Fraau_0283.
Step 3: S-Adenosylmethioninamine <=> 5'-Methylthioadenosine. S-Adenosylmethioninamine + Putrescine <=> 5'-Methylthioadenosine + Spermidine (R01920, EC 2.5.1.16). Catalysed by spermidine synthase: Fraau_3240.
Step 4: 5'-Methylthioadenosine <=> 5-Methylthio-D-ribose. Reaction R01401. No gene is listed for this step.
Step 5: 5-Methylthio-D-ribose <=> S-Methyl-5-thio-D-ribose 1-phosphate. Reaction R04143. No gene is listed for this step.
  Alternative to steps 4-5: 5'-Methylthioadenosine <=> S-Methyl-5-thio-D-ribose 1-phosphate. 5'-Methylthioadenosine + Orthophosphate <=> Adenine + S-Methyl-5-thio-D-ribose 1-phosphate (R01402, EC 2.4.2.28). Catalysed by purine-nucleoside/S-methyl-5'-thioadenosine phosphorylase / adenosine deaminase: Fraau_2889.
Step 6: S-Methyl-5-thio-D-ribose 1-phosphate <=> S-Methyl-5-thio-D-ribulose 1-phosphate (R04420, EC 5.3.1.23). Catalysed by methylthioribose-1-phosphate isomerase: Fraau_1101.
Step 7: S-Methyl-5-thio-D-ribulose 1-phosphate <=> 2,3-Diketo-5-methylthiopentyl-1-phosphate. S-Methyl-5-thio-D-ribulose 1-phosphate <=> 2,3-Diketo-5-methylthiopentyl-1-phosphate + H2O (R07392, EC 4.2.1.109). Catalysed by methylthioribulose-1-phosphate dehydratase: Fraau_1747.
Step 8: 2,3-Diketo-5-methylthiopentyl-1-phosphate <=> 2-Hydroxy-3-keto-5-methylthiopentenyl-1-phosphate. Reaction R07393. No gene is listed for this step.
Step 9: 2-Hydroxy-3-keto-5-methylthiopentenyl-1-phosphate <=> 1,2-Dihydroxy-5-(methylthio)pent-1-en-3-one. Reaction R07394. No gene is listed for this step.
  Alternative to steps 8-9: 2,3-Diketo-5-methylthiopentyl-1-phosphate <=> 1,2-Dihydroxy-5-(methylthio)pent-1-en-3-one. 2,3-Diketo-5-methylthiopentyl-1-phosphate + H2O <=> 1,2-Dihydroxy-5-(methylthio)pent-1-en-3-one + Orthophosphate (R07395, EC 3.1.3.77). Catalysed by enolase-phosphatase E1: Fraau_1745.
Step 10: 1,2-Dihydroxy-5-(methylthio)pent-1-en-3-one <=> 4-Methylthio-2-oxobutanoic acid. 1,2-Dihydroxy-5-(methylthio)pent-1-en-3-one + Oxygen <=> 4-Methylthio-2-oxobutanoic acid + Formate (R07364, EC 1.13.11.54). Catalysed by 1,2-dihydroxy-3-keto-5-methylthiopentene dioxygenase: Fraau_1746.
Step 11: 4-Methylthio-2-oxobutanoic acid <=> L-Methionine. 4-Methylthio-2-oxobutanoic acid + L-Glutamate <=> L-Methionine + 2-Oxoglutarate (R07396, EC 2.6.1.57). Catalysed by aromatic-amino-acid transaminase: Fraau_3100.

C5 isoprenoid biosynthesis, non-mevalonate pathway (module M00096, complete in this genome):
Step 1: D-Glyceraldehyde 3-phosphate + Pyruvate <=> 1-Deoxy-D-xylulose 5-phosphate. Pyruvate + D-Glyceraldehyde 3-phosphate <=> 1-Deoxy-D-xylulose 5-phosphate + CO2 (R05636, EC 2.2.1.7). Catalysed by 1-deoxy-D-xylulose-5-phosphate synthase: Fraau_2478.
Step 2: 1-Deoxy-D-xylulose 5-phosphate <=> 2-C-Methyl-D-erythritol 4-phosphate. 2-C-Methyl-D-erythritol 4-phosphate + NADP+ <=> 1-Deoxy-D-xylulose 5-phosphate + NADPH + H+ (R05688, EC 1.1.1.267). Catalysed by 1-deoxy-D-xylulose-5-phosphate reductoisomerase: Fraau_0717.
Step 3: 2-C-Methyl-D-erythritol 4-phosphate <=> 4-(Cytidine 5'-diphospho)-2-C-methyl-D-erythritol. 2-C-Methyl-D-erythritol 4-phosphate + CTP <=> 4-(Cytidine 5'-diphospho)-2-C-methyl-D-erythritol + Diphosphate (R05633, EC 2.7.7.60). Catalysed by 2-C-methyl-D-erythritol 4-phosphate cytidylyltransferase: Fraau_1877.
Step 4: 4-(Cytidine 5'-diphospho)-2-C-methyl-D-erythritol <=> 2-Phospho-4-(cytidine 5'-diphospho)-2-C-methyl-D-erythritol. 4-(Cytidine 5'-diphospho)-2-C-methyl-D-erythritol + ATP <=> 2-Phospho-4-(cytidine 5'-diphospho)-2-C-methyl-D-erythritol + ADP (R05634, EC 2.7.1.148). Catalysed by 4-diphosphocytidyl-2-C-methyl-D-erythritol kinase: Fraau_0599.
Step 5: 2-Phospho-4-(cytidine 5'-diphospho)-2-C-methyl-D-erythritol <=> 2-C-Methyl-D-erythritol 2,4-cyclodiphosphate. 2-Phospho-4-(cytidine 5'-diphospho)-2-C-methyl-D-erythritol <=> 2-C-Methyl-D-erythritol 2,4-cyclodiphosphate + CMP (R05637, EC 4.6.1.12). Catalysed by 2-C-methyl-D-erythritol 2,4-cyclodiphosphate synthase: Fraau_1876.
Step 6: 2-C-Methyl-D-erythritol 2,4-cyclodiphosphate <=> 1-Hydroxy-2-methyl-2-butenyl 4-diphosphate. 2-C-Methyl-D-erythritol 2,4-cyclodiphosphate + 2 Reduced ferredoxin <=> 1-Hydroxy-2-methyl-2-butenyl 4-diphosphate + H2O + 2 Oxidized ferredoxin (R08689, EC 1.17.7.1). Catalysed by (E)-4-hydroxy-3-methylbut-2-enyl-diphosphate synthase: Fraau_0844. Alternatively: 1-Hydroxy-2-methyl-2-butenyl 4-diphosphate + H2O + Oxidized flavodoxin <=> 2-C-Methyl-D-erythritol 2,4-cyclodiphosphate + Reduced flavodoxin (R10859, EC 1.17.7.3). Catalysed by (E)-4-hydroxy-3-methylbut-2-enyl-diphosphate synthase: Fraau_0844.
Step 7: 1-Hydroxy-2-methyl-2-butenyl 4-diphosphate <=> Isopentenyl diphosphate. 1-Hydroxy-2-methyl-2-butenyl 4-diphosphate + 2 Reduced ferredoxin + 2 H+ <=> Isopentenyl diphosphate + 2 Oxidized ferredoxin + H2O (R05884, EC 1.17.7.4). Catalysed by 4-hydroxy-3-methylbut-2-en-1-yl diphosphate reductase: Fraau_2607.
Step 8: Isopentenyl diphosphate <=> Dimethylallyl diphosphate (R01123, EC 5.3.3.2). Catalysed by isopentenyl-diphosphate Delta-isomerase: Fraau_3205.

Deoxyribonucleotide biosynthesis, ADP/GDP/CDP/UDP => dATP/dGTP/dCTP/dUTP (module M00053, complete in this genome):
Step 1: ADP <=> dADP. dADP + Thioredoxin disulfide + H2O <=> Thioredoxin + ADP (R02017, EC 1.17.4.1). Catalysed by ribonucleoside-diphosphate reductase alpha chain: Fraau_0133, Fraau_0588; ribonucleoside-diphosphate reductase beta chain: Fraau_0132.
Step 2: dADP <=> dATP. ATP + dADP <=> ADP + dATP (R01137, EC 2.7.4.6). Catalysed by nucleoside-diphosphate kinase: Fraau_2018.
Step 3: New starting compound: GDP <=> dGDP. dGDP + Thioredoxin disulfide + H2O <=> GDP + Thioredoxin (R02019, EC 1.17.4.1). Catalysed by ribonucleoside-diphosphate reductase alpha chain: Fraau_0133, Fraau_0588; ribonucleoside-diphosphate reductase beta chain: Fraau_0132.
Step 4: dGDP <=> dGTP. ATP + dGDP <=> ADP + dGTP (R01857, EC 2.7.4.6). Catalysed by nucleoside-diphosphate kinase: Fraau_2018.
Step 5: New starting compound: CDP <=> dCDP. dCDP + Thioredoxin disulfide + H2O <=> Thioredoxin + CDP (R02024, EC 1.17.4.1). Catalysed by ribonucleoside-diphosphate reductase alpha chain: Fraau_0133, Fraau_0588; ribonucleoside-diphosphate reductase beta chain: Fraau_0132.
Step 6: dCDP <=> dCTP. ATP + dCDP <=> ADP + dCTP (R02326, EC 2.7.4.6). Catalysed by nucleoside-diphosphate kinase: Fraau_2018.
Step 7: New starting compound: UDP <=> dUDP. dUDP + Thioredoxin disulfide + H2O <=> Thioredoxin + UDP (R02018, EC 1.17.4.1). Catalysed by ribonucleoside-diphosphate reductase alpha chain: Fraau_0133, Fraau_0588; ribonucleoside-diphosphate reductase beta chain: Fraau_0132.
Step 8: dUDP <=> dUTP. ATP + dUDP <=> ADP + dUTP (R02331, EC 2.7.4.6). Catalysed by nucleoside-diphosphate kinase: Fraau_2018.

Siroheme biosynthesis, glutamyl-tRNA => siroheme (module M00846, complete in this genome):
Step 1: L-Glutamyl-tRNA(Glu) <=> (S)-4-Amino-5-oxopentanoate. Reaction R04109 (Fraau_0596), as in step 2 of module M00121.
Step 2: (S)-4-Amino-5-oxopentanoate <=> 5-Aminolevulinate. Reaction R02272 (Fraau_0512), as in step 3 of module M00121.
Step 3: 5-Aminolevulinate <=> Porphobilinogen. Reaction R00036 (Fraau_3156), as in step 4 of module M00121.
Step 4: Porphobilinogen <=> Hydroxymethylbilane. Reaction R00084 (Fraau_3251), as in step 5 of module M00121.
Step 5: Hydroxymethylbilane <=> Uroporphyrinogen III. Reaction R03165 (Fraau_2956), as in step 6 of module M00121.
Step 6: Uroporphyrinogen III <=> Precorrin 2. 2 S-Adenosyl-L-methionine + Uroporphyrinogen III <=> 2 S-Adenosyl-L-homocysteine + Precorrin 2 (R03194, EC 2.1.1.107). Catalysed by uroporphyrin-III C-methyltransferase / precorrin-2 dehydrogenase / sirohydrochlorin ferrochelatase: Fraau_2925; uroporphyrin-III C-methyltransferase: Fraau_2955.
Step 7: Precorrin 2 <=> Sirohydrochlorin. Precorrin 2 + NAD+ <=> Sirohydrochlorin + NADH + H+ (R03947, EC 1.3.1.76). Catalysed by uroporphyrin-III C-methyltransferase / precorrin-2 dehydrogenase / sirohydrochlorin ferrochelatase: Fraau_2925.
Step 8: Sirohydrochlorin <=> Siroheme. Siroheme + 2 H+ <=> Fe2+ + Sirohydrochlorin (R02864, EC 4.99.1.4). Catalysed by uroporphyrin-III C-methyltransferase / precorrin-2 dehydrogenase / sirohydrochlorin ferrochelatase: Fraau_2925.

Arginine biosynthesis, glutamate => acetylcitrulline => arginine (module M00845, complete in this genome):
Step 1: L-Glutamate <=> N-Acetyl-L-glutamate. Acetyl-CoA + L-Glutamate <=> CoA + N-Acetyl-L-glutamate (R00259, EC 2.3.1.1). Catalysed by bifunctional N-acetylglutamate synthase/kinase: Fraau_2109.
Step 2: N-Acetyl-L-glutamate <=> N-Acetyl-L-glutamate 5-phosphate. ATP + N-Acetyl-L-glutamate <=> ADP + N-Acetyl-L-glutamate 5-phosphate (R02649, EC 2.7.2.8). Catalysed by bifunctional N-acetylglutamate synthase/kinase: Fraau_2109.
Step 3: N-Acetyl-L-glutamate 5-phosphate <=> N-Acetyl-L-glutamate 5-semialdehyde. N-Acetyl-L-glutamate 5-semialdehyde + Orthophosphate + NADP+ <=> N-Acetyl-L-glutamate 5-phosphate + NADPH + H+ (R03443, EC 1.2.1.38). Catalysed by N-acetyl-gamma-glutamyl-phosphate reductase: Fraau_2107.
Step 4: N-Acetyl-L-glutamate 5-semialdehyde <=> N-Acetylornithine. N-Acetylornithine + 2-Oxoglutarate <=> N-Acetyl-L-glutamate 5-semialdehyde + L-Glutamate (R02283, EC 2.6.1.11). Catalysed by acetylornithine/N-succinyldiaminopimelate aminotransferase: Fraau_0510.
Step 5: N-Acetylornithine + Carbamoyl phosphate <=> N-Acetyl-L-citrulline. Carbamoyl phosphate + N-Acetylornithine <=> Orthophosphate + N-Acetyl-L-citrulline (R07245, EC 2.1.3.9). Catalysed by N-acetylornithine carbamoyltransferase: Fraau_2115.
Step 6: N-Acetyl-L-citrulline <=> L-Citrulline. N-Acetyl-L-citrulline + H2O <=> Acetate + L-Citrulline (R09107, EC 3.5.1.16). Catalysed by acetylornithine deacetylase: Fraau_2110.
Step 7: L-Citrulline + L-Aspartate <=> N-(L-Arginino)succinate. ATP + L-Citrulline + L-Aspartate <=> AMP + Diphosphate + N-(L-Arginino)succinate (R01954, EC 6.3.4.5). Catalysed by argininosuccinate synthase: Fraau_2112.
Step 8: N-(L-Arginino)succinate <=> L-Arginine + Fumarate. N-(L-Arginino)succinate <=> Fumarate + L-Arginine (R01086, EC 4.3.2.1). Catalysed by argininosuccinate lyase: Fraau_2105.

PreQ1 biosynthesis, GTP => 7-Aminomethyl-7-deazaguanine (module M00988, complete in this genome):
Step 1: GTP <=> Formamidopyrimidine nucleoside triphosphate. GTP + H2O <=> Formamidopyrimidine nucleoside triphosphate (R00428, EC 3.5.4.16). Catalysed by GTP cyclohydrolase IA: Fraau_2973; GTP cyclohydrolase IB: Fraau_1757, Fraau_1938.
Step 2: Formamidopyrimidine nucleoside triphosphate <=> 2,5-Diaminopyrimidine nucleoside triphosphate. Formamidopyrimidine nucleoside triphosphate + H2O <=> 2,5-Diaminopyrimidine nucleoside triphosphate + Formate (R05046, EC 3.5.4.16). Catalysed by GTP cyclohydrolase IA: Fraau_2973; GTP cyclohydrolase IB: Fraau_1757, Fraau_1938.
Step 3: 2,5-Diaminopyrimidine nucleoside triphosphate <=> 2,5-Diamino-6-(5'-triphosphoryl-3',4'-trihydroxy-2'-oxopentyl)-amino-4-oxopyrimidine (R05048, EC 3.5.4.16). Catalysed by GTP cyclohydrolase IA: Fraau_2973; GTP cyclohydrolase IB: Fraau_1757, Fraau_1938.
Step 4: 2,5-Diamino-6-(5'-triphosphoryl-3',4'-trihydroxy-2'-oxopentyl)-amino-4-oxopyrimidine <=> 7,8-Dihydroneopterin 3'-triphosphate. 7,8-Dihydroneopterin 3'-triphosphate + H2O <=> 2,5-Diamino-6-(5'-triphosphoryl-3',4'-trihydroxy-2'-oxopentyl)-amino-4-oxopyrimidine (R04639, EC 3.5.4.16). Catalysed by GTP cyclohydrolase IA: Fraau_2973; GTP cyclohydrolase IB: Fraau_1757, Fraau_1938.
Step 5: 7,8-Dihydroneopterin 3'-triphosphate <=> 6-Carboxy-5,6,7,8-tetrahydropterin. 7,8-Dihydroneopterin 3'-triphosphate + H2O <=> 6-Carboxy-5,6,7,8-tetrahydropterin + Acetaldehyde + Triphosphate (R09959, EC 4.1.2.50). Catalysed by 6-pyruvoyltetrahydropterin/6-carboxytetrahydropterin synthase: Fraau_0194.
Step 6: 6-Carboxy-5,6,7,8-tetrahydropterin <=> 7-Carboxy-7-carbaguanine. 6-Carboxy-5,6,7,8-tetrahydropterin <=> 7-Carboxy-7-carbaguanine + Ammonia (R10002, EC 4.3.99.3). Catalysed by 7-carboxy-7-deazaguanine synthase: Fraau_2867.
Step 7: 7-Carboxy-7-carbaguanine <=> 7-Cyano-7-carbaguanine. 2 ATP + Ammonia + 7-Carboxy-7-carbaguanine <=> 2 AMP + 2 Diphosphate + 7-Cyano-7-carbaguanine (R09978, EC 6.3.4.20). Catalysed by 7-cyano-7-deazaguanine synthase: Fraau_2866.
Step 8: 7-Cyano-7-carbaguanine <=> 7-Aminomethyl-7-carbaguanine. 7-Aminomethyl-7-carbaguanine + 2 NADP+ <=> 7-Cyano-7-carbaguanine + 2 NADPH + 2 H+ (R07605, EC 1.7.1.13). Catalysed by 7-cyano-7-deazaguanine reductase: Fraau_3225.

Shikimate pathway, phosphoenolpyruvate + erythrose-4P => chorismate (module M00022, complete in this genome):
Step 1: Phosphoenolpyruvate + D-Erythrose 4-phosphate <=> 2-Dehydro-3-deoxy-D-arabino-heptonate 7-phosphate. Phosphoenolpyruvate + D-Erythrose 4-phosphate + H2O <=> 2-Dehydro-3-deoxy-D-arabino-heptonate 7-phosphate + Orthophosphate (R01826, EC 2.5.1.54). Catalysed by 3-deoxy-7-phosphoheptulonate synthase: Fraau_0550, Fraau_0685.
Step 2: 2-Dehydro-3-deoxy-D-arabino-heptonate 7-phosphate <=> 3-Dehydroquinate. 2-Dehydro-3-deoxy-D-arabino-heptonate 7-phosphate <=> 3-Dehydroquinate + Orthophosphate (R03083, EC 4.2.3.4). Catalysed by 3-dehydroquinate synthase: Fraau_2914.
Step 3: 3-Dehydroquinate <=> 3-Dehydroshikimate. 3-Dehydroquinate <=> 3-Dehydroshikimate + H2O (R03084, EC 4.2.1.10). Catalysed by 3-dehydroquinate dehydratase I: Fraau_2146; 3-dehydroquinate dehydratase II: Fraau_2936.
Step 4: 3-Dehydroshikimate <=> Shikimate. Shikimate + NADP+ <=> 3-Dehydroshikimate + NADPH + H+ (R02413, EC 1.1.1.25). Catalysed by shikimate dehydrogenase: Fraau_0320, Fraau_2474.
Step 5: Shikimate <=> Shikimate 3-phosphate. ATP + Shikimate <=> ADP + Shikimate 3-phosphate (R02412, EC 2.7.1.71). Catalysed by shikimate kinase: Fraau_2913.
Step 6: Shikimate 3-phosphate <=> 5-O-(1-Carboxyvinyl)-3-phosphoshikimate. Phosphoenolpyruvate + Shikimate 3-phosphate <=> Orthophosphate + 5-O-(1-Carboxyvinyl)-3-phosphoshikimate (R03460, EC 2.5.1.19). Catalysed by 3-phosphoshikimate 1-carboxyvinyltransferase: Fraau_1193.
Step 7: 5-O-(1-Carboxyvinyl)-3-phosphoshikimate <=> Chorismate. 5-O-(1-Carboxyvinyl)-3-phosphoshikimate <=> Chorismate + Orthophosphate (R01714, EC 4.2.3.5). Catalysed by chorismate synthase: Fraau_1805.

UDP-MurNAc biosynthesis, Fru-6P => UDP-MurNAc (module M00995, complete in this genome):
Step 1: D-Fructose 6-phosphate <=> D-Glucosamine 6-phosphate. L-Glutamine + D-Fructose 6-phosphate <=> L-Glutamate + D-Glucosamine 6-phosphate (R00768, EC 2.6.1.16). Catalysed by glutamine---fructose-6-phosphate transaminase (isomerizing): Fraau_2989.
Step 2: D-Glucosamine 6-phosphate <=> alpha-D-Glucosamine 1-phosphate. alpha-D-Glucosamine 1-phosphate <=> D-Glucosamine 6-phosphate (R02060, EC 5.4.2.10). Catalysed by phosphoglucosamine mutase: Fraau_1995.
Step 3: alpha-D-Glucosamine 1-phosphate <=> N-Acetyl-alpha-D-glucosamine 1-phosphate. Acetyl-CoA + alpha-D-Glucosamine 1-phosphate <=> CoA + N-Acetyl-alpha-D-glucosamine 1-phosphate (R05332, EC 2.3.1.157). Catalysed by bifunctional UDP-N-acetylglucosamine pyrophosphorylase / glucosamine-1-phosphate N-acetyltransferase: Fraau_0072.
Step 4: N-Acetyl-alpha-D-glucosamine 1-phosphate <=> UDP-N-acetyl-alpha-D-glucosamine. UTP + N-Acetyl-alpha-D-glucosamine 1-phosphate <=> Diphosphate + UDP-N-acetyl-alpha-D-glucosamine (R00416, EC 2.7.7.23). Catalysed by bifunctional UDP-N-acetylglucosamine pyrophosphorylase / glucosamine-1-phosphate N-acetyltransferase: Fraau_0072.
Step 5: UDP-N-acetyl-alpha-D-glucosamine <=> UDP-N-acetyl-3-(1-carboxyvinyl)-D-glucosamine. Phosphoenolpyruvate + UDP-N-acetyl-alpha-D-glucosamine <=> UDP-N-acetyl-3-(1-carboxyvinyl)-D-glucosamine + Orthophosphate (R00660, EC 2.5.1.7). Catalysed by UDP-N-acetylglucosamine 1-carboxyvinyltransferase: Fraau_1272.
Step 6: UDP-N-acetyl-3-(1-carboxyvinyl)-D-glucosamine <=> UDP-N-acetylmuramate. UDP-N-acetylmuramate + NAD+ <=> UDP-N-acetyl-3-(1-carboxyvinyl)-D-glucosamine + NADH + H+ (R03191, EC 1.3.1.98). Catalysed by UDP-N-acetylmuramate dehydrogenase: Fraau_1086. Alternatively: UDP-N-acetylmuramate + NADP+ <=> UDP-N-acetyl-3-(1-carboxyvinyl)-D-glucosamine + NADPH + H+ (R03192, EC 1.3.1.98). Catalysed by UDP-N-acetylmuramate dehydrogenase: Fraau_1086.

Tryptophan biosynthesis, chorismate => tryptophan (module M00023, complete in this genome):
Step 1: Chorismate <=> Anthranilate. Chorismate + Ammonia <=> Anthranilate + Pyruvate + H2O (R00985, EC 4.1.3.27). Catalysed by anthranilate synthase component I: Fraau_2666; anthranilate synthase component II: Fraau_2176. Alternatively: Chorismate + L-Glutamine <=> Anthranilate + Pyruvate + L-Glutamate (R00986, EC 4.1.3.27). Catalysed by anthranilate synthase component I: Fraau_2666; anthranilate synthase component II: Fraau_2176.
Step 2: Anthranilate <=> N-(5-Phospho-D-ribosyl)anthranilate. N-(5-Phospho-D-ribosyl)anthranilate + Diphosphate <=> Anthranilate + 5-Phospho-alpha-D-ribose 1-diphosphate (R01073, EC 2.4.2.18). Catalysed by anthranilate phosphoribosyltransferase: Fraau_2175.
Step 3: N-(5-Phospho-D-ribosyl)anthranilate <=> 1-(2-Carboxyphenylamino)-1-deoxy-D-ribulose 5-phosphate (R03509, EC 5.3.1.24). Catalysed by phosphoribosylanthranilate isomerase: Fraau_0915.
Step 4: 1-(2-Carboxyphenylamino)-1-deoxy-D-ribulose 5-phosphate <=> Indoleglycerol phosphate. 1-(2-Carboxyphenylamino)-1-deoxy-D-ribulose 5-phosphate <=> Indoleglycerol phosphate + CO2 + H2O (R03508, EC 4.1.1.48). Catalysed by indole-3-glycerol phosphate synthase: Fraau_2174.
Step 5: Indoleglycerol phosphate <=> L-Tryptophan. L-Serine + Indoleglycerol phosphate <=> L-Tryptophan + D-Glyceraldehyde 3-phosphate + H2O (R02722, EC 4.2.1.20). Catalysed by tryptophan synthase alpha chain: Fraau_0918; tryptophan synthase beta chain: Fraau_0917.

Glycolysis, core module involving three-carbon compounds (module M00002, complete in this genome):
Step 1: Glycerone phosphate <=> D-Glyceraldehyde 3-phosphate. D-Glyceraldehyde 3-phosphate <=> Glycerone phosphate (R01015, EC 5.3.1.1). Catalysed by triosephosphate isomerase (TIM): Fraau_1991.
Step 2: D-Glyceraldehyde 3-phosphate <=> 3-Phospho-D-glyceroyl phosphate. D-Glyceraldehyde 3-phosphate + Orthophosphate + NAD+ <=> 3-Phospho-D-glyceroyl phosphate + NADH + H+ (R01061, EC 1.2.1.12). Catalysed by glyceraldehyde 3-phosphate dehydrogenase (phosphorylating): Fraau_0391.
Step 3: 3-Phospho-D-glyceroyl phosphate <=> 3-Phospho-D-glycerate. ATP + 3-Phospho-D-glycerate <=> ADP + 3-Phospho-D-glyceroyl phosphate (R01512, EC 2.7.2.3). Catalysed by phosphoglycerate kinase: Fraau_2994.
Step 4: 3-Phospho-D-glycerate <=> 2-Phospho-D-glycerate. 2-Phospho-D-glycerate <=> 3-Phospho-D-glycerate (R01518, EC 5.4.2.11). Catalysed by 2,3-bisphosphoglycerate-dependent phosphoglycerate mutase: Fraau_0089.
Step 5: 2-Phospho-D-glycerate <=> Phosphoenolpyruvate. 2-Phospho-D-glycerate <=> Phosphoenolpyruvate + H2O (R00658, EC 4.2.1.11). Catalysed by enolase 1/2/3: Fraau_1879.
Step 6: Phosphoenolpyruvate <=> Pyruvate. ATP + Pyruvate <=> ADP + Phosphoenolpyruvate (R00200, EC 2.7.1.40). Catalysed by pyruvate kinase: Fraau_0394.

Threonine biosynthesis, aspartate => homoserine => threonine (module M00018, complete in this genome):
Step 1: L-Aspartate <=> 4-Phospho-L-aspartate. Reaction R00480 (Fraau_2760), as in step 1 of module M00016.
Step 2: 4-Phospho-L-aspartate <=> L-Aspartate 4-semialdehyde. Reaction R02291 (Fraau_0911), as in step 2 of module M00016.
Step 3: L-Aspartate 4-semialdehyde <=> L-Homoserine. L-Homoserine + NAD+ <=> L-Aspartate 4-semialdehyde + NADH + H+ (R01773, EC 1.1.1.3). Catalysed by homoserine dehydrogenase: Fraau_1129, Fraau_3192. Alternatively: L-Homoserine + NADP+ <=> L-Aspartate 4-semialdehyde + NADPH + H+ (R01775, EC 1.1.1.3). Catalysed by homoserine dehydrogenase: Fraau_1129, Fraau_3192.
Step 4: L-Homoserine <=> O-Phospho-L-homoserine. ATP + L-Homoserine <=> ADP + O-Phospho-L-homoserine (R01771, EC 2.7.1.39). Catalysed by homoserine kinase: Fraau_3193.
Step 5: O-Phospho-L-homoserine <=> L-Threonine. O-Phospho-L-homoserine + H2O <=> L-Threonine + Orthophosphate (R01466, EC 4.2.3.1). Catalysed by threonine synthase: Fraau_3194.

Pyrimidine deoxyribonucleotide biosynthesis, UDP => dTTP (module M00938, complete in this genome):
Step 1: UDP <=> dUDP. Reaction R02018 (Fraau_0133, Fraau_0588, Fraau_0132), as in step 7 of module M00053.
Step 2: dUDP <=> dUTP. Reaction R02331 (Fraau_2018), as in step 8 of module M00053.
Step 3: dUTP <=> dUMP. dUTP + H2O <=> dUMP + Diphosphate (R02100, EC 3.6.1.23). Catalysed by dUTP diphosphatase: Fraau_3263.
Step 4: dUMP <=> dTMP. dUMP + 5,10-Methylenetetrahydrofolate <=> Dihydrofolate + dTMP (R02101, EC 2.1.1.45). Catalysed by thymidylate synthase: Fraau_1542.
Step 5: dTMP <=> dTDP. ATP + dTMP <=> ADP + dTDP (R02094, EC 2.7.4.9). Catalysed by dTMP kinase: Fraau_1402.
Step 6: dTDP <=> dTTP. ATP + dTDP <=> ADP + dTTP (R02093, EC 2.7.4.6). Catalysed by nucleoside-diphosphate kinase: Fraau_2018.

Guanine ribonucleotide biosynthesis, IMP => GDP,GTP (module M00050, complete in this genome):
Step 1: IMP <=> Xanthosine 5'-phosphate. IMP + NAD+ + H2O <=> Xanthosine 5'-phosphate + NADH + H+ (R01130, EC 1.1.1.205). Catalysed by IMP dehydrogenase: Fraau_1583.
Step 2: Xanthosine 5'-phosphate <=> GMP. ATP + Xanthosine 5'-phosphate + Ammonia <=> AMP + Diphosphate + GMP (R01230, EC 6.3.5.2). Catalysed by GMP synthase (glutamine-hydrolysing): Fraau_1584. Alternatively: ATP + Xanthosine 5'-phosphate + L-Glutamine + H2O <=> AMP + Diphosphate + GMP + L-Glutamate (R01231, EC 6.3.5.2). Catalysed by GMP synthase (glutamine-hydrolysing): Fraau_1584.
Step 3: GMP <=> GDP. ATP + GMP <=> ADP + GDP (R00332, EC 2.7.4.8). Catalysed by guanylate kinase: Fraau_0413.
Step 4: GDP <=> GTP. ATP + GDP <=> ADP + GTP (R00330, EC 2.7.4.6). Catalysed by nucleoside-diphosphate kinase: Fraau_2018.

Pyrimidine ribonucleotide biosynthesis, UMP => UDP/UTP,CDP/CTP (module M00052, complete in this genome):
Step 1: UMP <=> UDP. ATP + UMP <=> ADP + UDP (R00158, EC 2.7.4.22). Catalysed by uridylate kinase: Fraau_0721.
Step 2: UDP <=> UTP. ATP + UDP <=> ADP + UTP (R00156, EC 2.7.4.6). Catalysed by nucleoside-diphosphate kinase: Fraau_2018.
Step 3: UTP <=> CTP. ATP + UTP + Ammonia <=> ADP + Orthophosphate + CTP (R00571, EC 6.3.4.2). Catalysed by CTP synthase: Fraau_1882. Alternatively: ATP + UTP + L-Glutamine + H2O <=> ADP + Orthophosphate + CTP + L-Glutamate (R00573, EC 6.3.4.2). Catalysed by CTP synthase: Fraau_1882.
Step 4: CTP <=> CDP. ATP + CDP <=> ADP + CTP (R00570, EC 2.7.4.6). Catalysed by nucleoside-diphosphate kinase: Fraau_2018.

Pantothenate biosynthesis, valine/L-aspartate => pantothenate (module M00119, complete in this genome):
Step 1: L-Valine <=> 3-Methyl-2-oxobutanoic acid. Reaction R01214 (Fraau_1849), as in step 5 of module M00019.
Step 2: 3-Methyl-2-oxobutanoic acid <=> 2-Dehydropantoate. 5,10-Methylenetetrahydrofolate + 3-Methyl-2-oxobutanoic acid + H2O <=> Tetrahydrofolate + 2-Dehydropantoate (R01226, EC 2.1.2.11). Catalysed by 3-methyl-2-oxobutanoate hydroxymethyltransferase: Fraau_2545.
Step 3: 2-Dehydropantoate <=> (R)-Pantoate. (R)-Pantoate + NADP+ <=> 2-Dehydropantoate + NADPH + H+ (R02472, EC 1.1.1.169). Catalysed by 2-dehydropantoate 2-reductase: Fraau_0824.
Step 4: New starting compound: L-Aspartate <=> beta-Alanine. L-Aspartate <=> beta-Alanine + CO2 (R00489, EC 4.1.1.11). Catalysed by aspartate 1-decarboxylase: Fraau_2543.
Step 5: (R)-Pantoate + beta-Alanine <=> Pantothenate. ATP + (R)-Pantoate + beta-Alanine <=> AMP + Diphosphate + Pantothenate (R02473, EC 6.3.2.1). Catalysed by pantoate--beta-alanine ligase: Fraau_2544.

Coenzyme A biosynthesis, pantothenate => CoA (module M00120, complete in this genome):
Step 1: Pantothenate <=> D-4'-Phosphopantothenate. ATP + Pantothenate <=> ADP + D-4'-Phosphopantothenate (R03018, EC 2.7.1.33). Catalysed by type III pantothenate kinase: Fraau_2431.
Step 2: D-4'-Phosphopantothenate <=> (R)-4'-Phosphopantothenoyl-L-cysteine. CTP + D-4'-Phosphopantothenate + L-Cysteine <=> CMP + Diphosphate + (R)-4'-Phosphopantothenoyl-L-cysteine (R04231, EC 6.3.2.5). Catalysed by phosphopantothenoylcysteine decarboxylase / phosphopantothenate---cysteine ligase: Fraau_3264.
Step 3: (R)-4'-Phosphopantothenoyl-L-cysteine <=> Pantetheine 4'-phosphate. (R)-4'-Phosphopantothenoyl-L-cysteine <=> Pantetheine 4'-phosphate + CO2 (R03269, EC 4.1.1.36). Catalysed by phosphopantothenoylcysteine decarboxylase / phosphopantothenate---cysteine ligase: Fraau_3264.
Step 4: Pantetheine 4'-phosphate <=> Dephospho-CoA. ATP + Pantetheine 4'-phosphate <=> Diphosphate + Dephospho-CoA (R03035, EC 2.7.7.3). Catalysed by pantetheine-phosphate adenylyltransferase: Fraau_0266.
Step 5: Dephospho-CoA <=> CoA. ATP + Dephospho-CoA <=> ADP + CoA (R00130, EC 2.7.1.24). Catalysed by dephospho-CoA kinase: Fraau_1171.

Biotin biosynthesis, pimeloyl-ACP/CoA => biotin (module M00123, complete in this genome):
Step 1: Pimeloyl-[acyl-carrier protein] <=> 8-Amino-7-oxononanoate. Pimeloyl-[acyl-carrier protein] + L-Alanine <=> 8-Amino-7-oxononanoate + Acyl-carrier protein + CO2 (R10124, EC 2.3.1.47). Catalysed by 8-amino-7-oxononanoate synthase: Fraau_0175.
Step 2: New starting compound: Pimeloyl-CoA <=> 8-Amino-7-oxononanoate. Pimeloyl-CoA + L-Alanine <=> 8-Amino-7-oxononanoate + CoA + CO2 (R03210, EC 2.3.1.47). Catalysed by 8-amino-7-oxononanoate synthase: Fraau_0175.
Step 3: 8-Amino-7-oxononanoate <=> 7,8-Diaminononanoate. S-Adenosyl-L-methionine + 8-Amino-7-oxononanoate <=> S-Adenosyl-4-methylthio-2-oxobutanoate + 7,8-Diaminononanoate (R03231, EC 2.6.1.62). Catalysed by adenosylmethionine---8-amino-7-oxononanoate aminotransferase: Fraau_2321.
Step 4: 7,8-Diaminononanoate <=> Dethiobiotin. ATP + 7,8-Diaminononanoate + CO2 <=> ADP + Orthophosphate + Dethiobiotin (R03182, EC 6.3.3.3). Catalysed by dethiobiotin synthetase: Fraau_0760.
Step 5: Dethiobiotin <=> Biotin. Dethiobiotin + Sulfur donor + 2 S-Adenosyl-L-methionine + 2 e- + 2 H+ <=> Biotin + 2 L-Methionine + 2 5'-Deoxyadenosine (R01078, EC 2.8.1.6). Catalysed by biotin synthase: Fraau_0176.
